AGORA2 Staphylococcus aureus M0210: genome-scale metabolic model of Staphylococcus aureus M0210 (version 2.01)
AGORA2 reconstructs the metabolism of human-associated microbes: drafts from KBase/ModelSEED refined with the DEMETER pipeline (Heinken et al. 2023, PMID 36658342).

The model has 1393 reactions, 1159 metabolites and 824 genes. Metabolites by compartment: cytosol 999, extracellular space 160.

Subsystems (reactions, genes):
- Transport, extracellular: 184, 147
- Exchange/demand reaction: 177, 111
- Glycerophospholipid metabolism: 160, 22
- Fatty acid synthesis: 124, 11
- Cell wall biosynthesis: 74, 32
- Nucleotide interconversion: 67, 30
- Valine, leucine, and isoleucine metabolism: 33, 26
- Glycolysis/gluconeogenesis: 33, 33
- Arginine and proline metabolism: 25, 26
- Ubiquinone and other terpenoid-quinone biosynthesis: 24, 12
- Folate metabolism: 24, 18
- Pyrimidine synthesis: 23, 14
- Pyruvate metabolism: 22, 26
- Glycine, serine, alanine, and threonine metabolism: 22, 23
- Citric acid cycle: 21, 21
- Pentose phosphate pathway: 20, 19
- Methionine and cysteine metabolism: 19, 20
- Peptide metabolism: 18, 3
- Histidine metabolism: 17, 16
- Vitamin B2 metabolism: 14, 13
- Aminosugar metabolism: 13, 16
- Reactions with no subsystem: 13, 19
- Thiamine metabolism: 12, 9
- Vitamin B12 metabolism: 11, 3
- CoA synthesis: 11, 10
- Purine synthesis: 11, 12
- Phenylalanine metabolism: 11, 11
- Purine catabolism: 10, 9
- Heme synthesis: 10, 10
- Pyrimidine catabolism: 10, 4
- NAD metabolism: 10, 8
- Galactose metabolism: 9, 6
- Tryptophan metabolism: 9, 14
- Fatty acid oxidation: 9, 8
- Lysine metabolism: 8, 8
- Alanine and aspartate metabolism: 8, 8
- Terpenoid backbone biosynthesis: 8, 5
- Glutamate metabolism: 7, 8
- Glyoxylate and dicarboxylate metabolism: 7, 9
- Glutathione metabolism: 6, 4
- Urea cycle: 6, 7
- Cholesterol metabolism: 6, 5
- Fructose and mannose metabolism: 6, 6
- Propanoate metabolism: 5, 7
- Butanoate metabolism: 5, 5
- Squalene and cholesterol synthesis: 5, 5
- Starch and sucrose metabolism: 5, 3
- Unassigned: 5, 4
- Beta-alanine metabolism: 4, 3
- Drug metabolism: 4, 3
- Nucleotide salvage pathway: 4, 4
- Biotin metabolism: 4, 5
- Pentose and glucuronate interconversions: 3, 3
- Tetrahydrobiopterin metabolism: 3, 2
- Naphthalene degradation: 3, 1
- Inositol phosphate metabolism: 3, 1
- Tyrosine metabolism: 3, 4
- ROS detoxification: 3, 8
- Polycyclic aromatic hydrocarbon degradation: 2, 1
- Vitamin B6 metabolism: 2, 3
- Aminobenzoate degradation: 2, 2
- Methane metabolism: 2, 2
- Oxidative phosphorylation: 2, 5
- tRNA Charging: 2, 2
- Nitrogen metabolism: 2, 1
- Sulfur metabolism: 2, 4
- Benzoate degradation: 1, 1
- Miscellaneous: 1, 0
- Selenoamino acid metabolism: 1, 1
- Biosynthesis of siderophore group nonribosomal peptides: 1, 1
- Lipoate metabolism: 1, 2
- Others: 1, 1